# Metabolic pathways - Candidatus Parvibacillus calidus (part 1 of 3)
KEGG pathway pcau01100
Organism: Candidatus Parvibacillus calidus (Prokaryotes > Bacteria > Bacteroidota > Parvibacillus)
Projected from a reference pathway through KEGG orthologs, so not all of it need apply to this organism.
Only part of this genome's gene assignments is listed here.
Class: Pathway map

De novo purine biosynthesis, PRPP + glutamine => IMP (module M00048, complete in this genome)
1) 5-Phospho-alpha-D-ribose 1-diphosphate + L-Glutamine <=> 5-Phosphoribosylamine. 5-Phosphoribosylamine + Diphosphate + L-Glutamate <=> L-Glutamine + 5-Phospho-alpha-D-ribose 1-diphosphate + H2O (R01072, EC 2.4.2.14). Catalysed by amidophosphoribosyltransferase: HWD63_10185.
2) 5-Phosphoribosylamine <=> 5'-Phosphoribosylglycinamide. ATP + 5-Phosphoribosylamine + Glycine <=> ADP + Orthophosphate + 5'-Phosphoribosylglycinamide (R04144, EC 6.3.4.13). Catalysed by phosphoribosylamine---glycine ligase: purD (HWD63_12805).
3) 5'-Phosphoribosylglycinamide <=> 5'-Phosphoribosyl-N-formylglycinamide. Reaction R04325 or R06974.
4) 5'-Phosphoribosyl-N-formylglycinamide <=> 2-(Formamido)-N1-(5'-phosphoribosyl)acetamidine. ATP + 5'-Phosphoribosyl-N-formylglycinamide + L-Glutamine + H2O <=> ADP + Orthophosphate + 2-(Formamido)-N1-(5'-phosphoribosyl)acetamidine + L-Glutamate (R04463, EC 6.3.5.3). Catalysed by phosphoribosylformylglycinamidine synthase: purL (HWD63_00955).
5) 2-(Formamido)-N1-(5'-phosphoribosyl)acetamidine <=> Aminoimidazole ribotide. Reaction R04208.
6) Aminoimidazole ribotide <=> 5-Carboxyamino-1-(5-phospho-D-ribosyl)imidazole. Reaction R07404.
7) 5-Carboxyamino-1-(5-phospho-D-ribosyl)imidazole <=> 1-(5-Phospho-D-ribosyl)-5-amino-4-imidazolecarboxylate (R07405, EC 5.4.99.18). Catalysed by 5-(carboxyamino)imidazole ribonucleotide mutase: purE (HWD63_07870).
8) 1-(5-Phospho-D-ribosyl)-5-amino-4-imidazolecarboxylate <=> 1-(5'-Phosphoribosyl)-5-amino-4-(N-succinocarboxamide)-imidazole. Reaction R04591.
9) 1-(5'-Phosphoribosyl)-5-amino-4-(N-succinocarboxamide)-imidazole <=> 1-(5'-Phosphoribosyl)-5-amino-4-imidazolecarboxamide. 1-(5'-Phosphoribosyl)-5-amino-4-(N-succinocarboxamide)-imidazole <=> Fumarate + 1-(5'-Phosphoribosyl)-5-amino-4-imidazolecarboxamide (R04559, EC 4.3.2.2). Catalysed by adenylosuccinate lyase: purB (HWD63_12260).
10) 1-(5'-Phosphoribosyl)-5-amino-4-imidazolecarboxamide <=> 1-(5'-Phosphoribosyl)-5-formamido-4-imidazolecarboxamide. 10-Formyltetrahydrofolate + 1-(5'-Phosphoribosyl)-5-amino-4-imidazolecarboxamide <=> Tetrahydrofolate + 1-(5'-Phosphoribosyl)-5-formamido-4-imidazolecarboxamide (R04560, EC 2.1.2.3). Catalysed by phosphoribosylaminoimidazolecarboxamide formyltransferase / IMP cyclohydrolase: purH (HWD63_05865).
11) 1-(5'-Phosphoribosyl)-5-formamido-4-imidazolecarboxamide <=> IMP. IMP + H2O <=> 1-(5'-Phosphoribosyl)-5-formamido-4-imidazolecarboxamide (R01127, EC 3.5.4.10). Catalysed by phosphoribosylaminoimidazolecarboxamide formyltransferase / IMP cyclohydrolase: purH.

Citrate cycle, first carbon oxidation, oxaloacetate => 2-oxoglutarate (module M00010, complete in this genome)
1) Oxaloacetate + Acetyl-CoA <=> Citrate. Citrate + CoA <=> Acetyl-CoA + H2O + Oxaloacetate (R00351, EC 2.3.3.1). Catalysed by citrate synthase: HWD63_15155.
2) Citrate <=> Isocitrate. Citrate <=> cis-Aconitate + H2O (R01325, EC 4.2.1.3). Catalysed by aconitate hydratase A / 2-methylisocitrate dehydratase: acnA (HWD63_09105). Then: Isocitrate <=> cis-Aconitate + H2O (R01900, EC 4.2.1.3). Catalysed by aconitate hydratase A / 2-methylisocitrate dehydratase: acnA. Alternatively: Citrate <=> Isocitrate (R01324, EC 4.2.1.3). Catalysed by aconitate hydratase A / 2-methylisocitrate dehydratase: acnA.
3) Isocitrate <=> 2-Oxoglutarate. Isocitrate + NADP+ <=> Oxalosuccinate + NADPH + H+ (R01899, EC 1.1.1.42). Catalysed by isocitrate dehydrogenase: HWD63_08585. Then: Oxalosuccinate <=> 2-Oxoglutarate + CO2 (R00268, EC 1.1.1.42). Catalysed by isocitrate dehydrogenase: HWD63_08585. Alternatively: Isocitrate + NADP+ <=> 2-Oxoglutarate + CO2 + NADPH + H+ (R00267, EC 1.1.1.42). Catalysed by isocitrate dehydrogenase: HWD63_08585.

Pentose phosphate pathway, oxidative phase, glucose-6P => ribulose-5P (module M00006, complete in this genome)
1) beta-D-Glucose 6-phosphate <=> D-Glucono-1,5-lactone 6-phosphate. beta-D-Glucose 6-phosphate + NADP+ <=> D-Glucono-1,5-lactone 6-phosphate + NADPH + H+ (R02736, EC 1.1.1.363, 1.1.1.49). Catalysed by glucose-6-phosphate 1-dehydrogenase: zwf (HWD63_12405). Alternatively: beta-D-Glucose 6-phosphate + NAD+ <=> D-Glucono-1,5-lactone 6-phosphate + NADH + H+ (R10907, EC 1.1.1.363). Catalysed by glucose-6-phosphate 1-dehydrogenase: zwf.
2) D-Glucono-1,5-lactone 6-phosphate <=> 6-Phospho-D-gluconate. D-Glucono-1,5-lactone 6-phosphate + H2O <=> 6-Phospho-D-gluconate (R02035, EC 3.1.1.31). Catalysed by 6-phosphogluconolactonase: pgl (HWD63_01350).
3) 6-Phospho-D-gluconate <=> D-Ribulose 5-phosphate. 6-Phospho-D-gluconate + NADP+ <=> D-Ribulose 5-phosphate + CO2 + NADPH + H+ (R01528, EC 1.1.1.44). Catalysed by 6-phosphogluconate dehydrogenase: gndA (HWD63_12400). Alternatively: 6-Phospho-D-gluconate + NAD+ <=> D-Ribulose 5-phosphate + CO2 + NADH + H+ (R10221, EC 1.1.1.343). Catalysed by 6-phosphogluconate dehydrogenase: gndA.

Lysine biosynthesis, DAP aminotransferase pathway, aspartate => lysine (module M00527, complete in this genome)
1) L-Aspartate <=> 4-Phospho-L-aspartate. ATP + L-Aspartate <=> ADP + 4-Phospho-L-aspartate (R00480, EC 2.7.2.4). Catalysed by aspartate kinase: HWD63_07220; bifunctional aspartokinase / homoserine dehydrogenase 1: thrA (HWD63_15515).
2) 4-Phospho-L-aspartate <=> L-Aspartate 4-semialdehyde. Reaction R02291.
3) L-Aspartate 4-semialdehyde <=> (2S,4S)-4-Hydroxy-2,3,4,5-tetrahydrodipicolinate. Reaction R10147.
4) (2S,4S)-4-Hydroxy-2,3,4,5-tetrahydrodipicolinate <=> 2,3,4,5-Tetrahydrodipicolinate. 2,3,4,5-Tetrahydrodipicolinate + NAD+ + H2O <=> (2S,4S)-4-Hydroxy-2,3,4,5-tetrahydrodipicolinate + NADH + H+ (R04198, EC 1.17.1.8). Catalysed by 4-hydroxy-tetrahydrodipicolinate reductase: dapB (HWD63_03625). Alternatively: 2,3,4,5-Tetrahydrodipicolinate + NADP+ + H2O <=> (2S,4S)-4-Hydroxy-2,3,4,5-tetrahydrodipicolinate + NADPH + H+ (R04199, EC 1.17.1.8). Catalysed by 4-hydroxy-tetrahydrodipicolinate reductase: dapB.
5) 2,3,4,5-Tetrahydrodipicolinate <=> LL-2,6-Diaminoheptanedioate. Reaction R07613.
6) LL-2,6-Diaminoheptanedioate <=> meso-2,6-Diaminoheptanedioate. Reaction R02735.
7) meso-2,6-Diaminoheptanedioate <=> L-Lysine. meso-2,6-Diaminoheptanedioate <=> L-Lysine + CO2 (R00451, EC 4.1.1.20). Catalysed by diaminopimelate decarboxylase: lysA (HWD63_15780).

Pentose phosphate pathway, non-oxidative phase, fructose-6P => ribose-5P (module M00007, complete in this genome)
1) D-Fructose 6-phosphate + D-Glyceraldehyde 3-phosphate <=> D-Erythrose 4-phosphate + D-Xylulose 5-phosphate (R01067, EC 2.2.1.1). Catalysed by transketolase: HWD63_00480.
2) D-Erythrose 4-phosphate + D-Fructose 6-phosphate <=> Sedoheptulose 7-phosphate + D-Glyceraldehyde 3-phosphate. Sedoheptulose 7-phosphate + D-Glyceraldehyde 3-phosphate <=> D-Erythrose 4-phosphate + D-Fructose 6-phosphate (R08575, EC 2.2.1.2). Catalysed by transaldolase: fsa (HWD63_08375).
3) Sedoheptulose 7-phosphate + D-Glyceraldehyde 3-phosphate <=> D-Ribose 5-phosphate + D-Xylulose 5-phosphate (R01641, EC 2.2.1.1). Catalysed by transketolase: HWD63_00480.
4) D-Xylulose 5-phosphate <=> D-Ribulose 5-phosphate. Reaction R01529.
5) D-Ribulose 5-phosphate <=> D-Ribose 5-phosphate. D-Ribose 5-phosphate <=> D-Ribulose 5-phosphate (R01056, EC 5.3.1.6). Catalysed by ribose 5-phosphate isomerase A: rpiA (HWD63_06445).

Glycine cleavage system (module M00621, complete in this genome)
1) Glycine + Lipoylprotein <=> [Protein]-S8-aminomethyldihydrolipoyllysine + CO2 (R03425, EC 1.4.4.2). Catalysed by glycine cleavage system P protein (glycine dehydrogenase): gcvP (HWD63_09985).
2) [Protein]-S8-aminomethyldihydrolipoyllysine + Tetrahydrofolate <=> Dihydrolipoylprotein + 5,10-Methylenetetrahydrofolate + Ammonia (R04125, EC 2.1.2.10). Catalysed by glycine cleavage system T protein (aminomethyltransferase): gcvT (HWD63_09430).
3) Dihydrolipoylprotein <=> Lipoylprotein. Dihydrolipoylprotein + NAD+ <=> Lipoylprotein + NADH + H+ (R03815, EC 1.8.1.4). Catalysed by dihydrolipoyl dehydrogenase: lpdA (HWD63_01135), lpdA (HWD63_09125).
4) From the substrate of step 2: Glycine + Tetrahydrofolate <=> Ammonia + 5,10-Methylenetetrahydrofolate. Glycine + Tetrahydrofolate + NAD+ <=> 5,10-Methylenetetrahydrofolate + Ammonia + CO2 + NADH + H+ (R01221, EC 1.4.1.27). Catalysed by glycine cleavage system P protein (glycine dehydrogenase): gcvP; dihydrolipoyl dehydrogenase: lpdA; glycine cleavage system T protein (aminomethyltransferase): gcvT; glycine cleavage system H protein: gcvH (HWD63_15150).

dTDP-L-Rha biosynthesis, Glc-1P => dTDP-L-Rha (module M00793, complete in this genome)
1) D-Glucose 1-phosphate <=> dTDP-glucose. dTTP + D-Glucose 1-phosphate <=> Diphosphate + dTDP-glucose (R02328, EC 2.7.7.24). Catalysed by glucose-1-phosphate thymidylyltransferase: rfbA (HWD63_02765).
2) dTDP-glucose <=> dTDP-4-oxo-6-deoxy-D-glucose. Reaction R06513.
3) dTDP-4-oxo-6-deoxy-D-glucose <=> dTDP-4-dehydro-beta-L-rhamnose (R06514, EC 5.1.3.13). Catalysed by dTDP-4-dehydrorhamnose 3,5-epimerase: rfbC (HWD63_04785).
4) dTDP-4-dehydro-beta-L-rhamnose <=> dTDP-L-rhamnose. dTDP-L-rhamnose + NADP+ <=> dTDP-4-dehydro-beta-L-rhamnose + NADPH + H+ (R02777, EC 1.1.1.133). Catalysed by dTDP-4-dehydrorhamnose reductase: rfbD (HWD63_04790).

Proline metabolism (module M00972, complete in this genome)
1) L-Ornithine <=> L-Glutamate 5-semialdehyde. L-Ornithine + 2-Oxoglutarate <=> L-Glutamate 5-semialdehyde + L-Glutamate (R00667, EC 2.6.1.13). Catalysed by ornithine--oxo-acid transaminase: rocD (HWD63_09990).
2) L-Glutamate 5-semialdehyde <=> (S)-1-Pyrroline-5-carboxylate. L-Glutamate 5-semialdehyde <=> (S)-1-Pyrroline-5-carboxylate + H2O (R03314). Non-enzymatic.
3) (S)-1-Pyrroline-5-carboxylate <=> L-Proline. L-Proline + NAD+ <=> (S)-1-Pyrroline-5-carboxylate + NADH + H+ (R01248, EC 1.5.1.2). Catalysed by pyrroline-5-carboxylate reductase: proC (HWD63_07915). Alternatively: L-Proline + NADP+ <=> (S)-1-Pyrroline-5-carboxylate + NADPH + H+ (R01251, EC 1.5.1.2). Catalysed by pyrroline-5-carboxylate reductase: proC.
4) L-Proline <=> (S)-1-Pyrroline-5-carboxylate. Reaction R01253.

CMP-KDO biosynthesis, ribulose-5P => CMP-KDO (module M00063, complete in this genome)
1) D-Ribulose 5-phosphate <=> D-Arabinose 5-phosphate. Reaction R01530.
2) D-Arabinose 5-phosphate <=> 3-Deoxy-D-manno-octulosonate 8-phosphate. 3-Deoxy-D-manno-octulosonate 8-phosphate + Orthophosphate <=> Phosphoenolpyruvate + D-Arabinose 5-phosphate + H2O (R03254, EC 2.5.1.55). Catalysed by 2-dehydro-3-deoxyphosphooctonate aldolase (KDO 8-P synthase): kdsA (HWD63_00410).
3) 3-Deoxy-D-manno-octulosonate 8-phosphate <=> 3-Deoxy-D-manno-octulosonate. Reaction R03350.
4) 3-Deoxy-D-manno-octulosonate <=> CMP-3-deoxy-D-manno-octulosonate. CTP + 3-Deoxy-D-manno-octulosonate <=> Diphosphate + CMP-3-deoxy-D-manno-octulosonate (R03351, EC 2.7.7.38). Catalysed by 3-deoxy-manno-octulosonate cytidylyltransferase (CMP-KDO synthetase): kdsB (HWD63_08965), kdsB (HWD63_09460).

Citrate cycle (TCA cycle, Krebs cycle) (module M00009, partly present)
1) Acetyl-CoA + Oxaloacetate <=> Citrate. Reaction R00351 (HWD63_15155), as in step 1 of module M00010.
2) Citrate <=> Isocitrate. Reaction R01325 (acnA), as in step 2 of module M00010. Then: Reaction R01900 (acnA), as in step 2 of module M00010. Alternatively: Reaction R01324 (acnA), as in step 2 of module M00010.
3) Isocitrate <=> 2-Oxoglutarate. Reaction R01899 (HWD63_08585), as in step 3 of module M00010. Then: Reaction R00268 (HWD63_08585), as in step 3 of module M00010. Alternatively: Reaction R00267 (HWD63_08585), as in step 3 of module M00010.
4) 2-Oxoglutarate + Enzyme N6-(lipoyl)lysine => [Dihydrolipoyllysine-residue succinyltransferase] S-succinyldihydrolipoyllysine. Reaction R00621 then R03316 or R01700.
5) [Dihydrolipoyllysine-residue succinyltransferase] S-succinyldihydrolipoyllysine => Succinyl-CoA + Enzyme N6-(dihydrolipoyl)lysine. Reaction R02570.
6) Enzyme N6-(dihydrolipoyl)lysine <=> Enzyme N6-(lipoyl)lysine. Enzyme N6-(dihydrolipoyl)lysine + NAD+ <=> Enzyme N6-(lipoyl)lysine + NADH + H+ (R07618, EC 1.8.1.4). Catalysed by dihydrolipoyl dehydrogenase: lpdA.
7) Succinyl-CoA <=> Succinate. ATP + Succinate + CoA <=> ADP + Orthophosphate + Succinyl-CoA (R00405, EC 6.2.1.5). Catalysed by succinyl-CoA synthetase alpha subunit: sucD (HWD63_07735); succinyl-CoA synthetase beta subunit: sucC (HWD63_06485).
8) Succinate <=> Fumarate. Reaction R02164.
9) Fumarate <=> (S)-Malate. (S)-Malate <=> Fumarate + H2O (R01082, EC 4.2.1.2). Catalysed by fumarate hydratase, class II: fumC (HWD63_05525).
10) (S)-Malate <=> Oxaloacetate. (S)-Malate + NAD+ <=> Oxaloacetate + NADH + H+ (R00342, EC 1.1.1.37). Catalysed by malate dehydrogenase: mdh (HWD63_06475).

Methionine biosynthesis, aspartate => homoserine => methionine (module M00017, partly present)
1) L-Aspartate <=> 4-Phospho-L-aspartate. Reaction R00480 (HWD63_07220, thrA), as in step 1 of module M00527.
2) 4-Phospho-L-aspartate <=> L-Aspartate 4-semialdehyde. Reaction R02291.
3) L-Aspartate 4-semialdehyde <=> L-Homoserine. L-Homoserine + NAD+ <=> L-Aspartate 4-semialdehyde + NADH + H+ (R01773, EC 1.1.1.3). Catalysed by bifunctional aspartokinase / homoserine dehydrogenase 1: thrA. Alternatively: L-Homoserine + NADP+ <=> L-Aspartate 4-semialdehyde + NADPH + H+ (R01775, EC 1.1.1.3). Catalysed by bifunctional aspartokinase / homoserine dehydrogenase 1: thrA.
4) L-Homoserine <=> O-Succinyl-L-homoserine. Reaction R01777.
5) O-Succinyl-L-homoserine <=> L-Cystathionine. Reaction R03260.
6) From the product of step 3: L-Homoserine <=> O-Phospho-L-homoserine. Reaction R01771.
7) O-Phospho-L-homoserine <=> L-Cystathionine. Reaction R13363.
8) L-Cystathionine <=> L-Homocysteine. L-Cystathionine + H2O <=> L-Homocysteine + Ammonia + Pyruvate (R01286, EC 4.4.1.13). Catalysed by cysteine-S-conjugate beta-lyase: HWD63_00490.
9) L-Homocysteine <=> L-Methionine. 5-Methyltetrahydrofolate + L-Homocysteine <=> Tetrahydrofolate + L-Methionine (R00946, EC 2.1.1.13). Catalysed by 5-methyltetrahydrofolate--homocysteine methyltransferase: metH (HWD63_00970).

Guanine ribonucleotide biosynthesis, IMP => GDP,GTP (module M00050, partly present)
1) IMP <=> Xanthosine 5'-phosphate. IMP + NAD+ + H2O <=> Xanthosine 5'-phosphate + NADH + H+ (R01130, EC 1.1.1.205). Catalysed by IMP dehydrogenase: guaB (HWD63_05135).
2) Xanthosine 5'-phosphate <=> GMP. ATP + Xanthosine 5'-phosphate + Ammonia <=> AMP + Diphosphate + GMP (R01230, EC 6.3.5.2). Catalysed by GMP synthase (glutamine-hydrolysing): guaA (HWD63_07945). Alternatively: ATP + Xanthosine 5'-phosphate + L-Glutamine + H2O <=> AMP + Diphosphate + GMP + L-Glutamate (R01231, EC 6.3.5.2). Catalysed by GMP synthase (glutamine-hydrolysing): guaA.
3) GMP <=> GDP. ATP + GMP <=> ADP + GDP (R00332, EC 2.7.4.8). Catalysed by guanylate kinase: gmk (HWD63_03230).
4) GDP <=> GTP. Reaction R00330.

NAD biosynthesis, aspartate => quinolinate => NAD (module M00115, partly present)
1) L-Aspartate <=> Iminoaspartate. L-Aspartate + Oxygen <=> Iminoaspartate + Hydrogen peroxide (R00481, EC 1.4.3.16). Catalysed by L-aspartate oxidase: nadB (HWD63_15820).
2) Iminoaspartate <=> Quinolinate. Quinolinate + 2 H2O + Orthophosphate <=> Iminoaspartate + Glycerone phosphate (R04292, EC 2.5.1.72). Catalysed by quinolinate synthase: nadA (HWD63_08160).
3) Quinolinate <=> Nicotinate D-ribonucleotide. Nicotinate D-ribonucleotide + Diphosphate + CO2 <=> Quinolinate + 5-Phospho-alpha-D-ribose 1-diphosphate (R03348, EC 2.4.2.19). Catalysed by nicotinate-nucleotide pyrophosphorylase (carboxylating): nadC (HWD63_03520).
4) Nicotinate D-ribonucleotide <=> Deamino-NAD+. ATP + Nicotinate D-ribonucleotide <=> Diphosphate + Deamino-NAD+ (R03005, EC 2.7.7.18). Catalysed by nicotinate-nucleotide adenylyltransferase: HWD63_12105.
5) Deamino-NAD+ <=> NAD+. Reaction R00189 or R00257.

UDP-MurNAc biosynthesis, Fru-6P => UDP-MurNAc (module M00995, partly present)
1) D-Fructose 6-phosphate <=> D-Glucosamine 6-phosphate. L-Glutamine + D-Fructose 6-phosphate <=> L-Glutamate + D-Glucosamine 6-phosphate (R00768, EC 2.6.1.16). Catalysed by glutamine---fructose-6-phosphate transaminase (isomerizing): glmS (HWD63_12175).
2) D-Glucosamine 6-phosphate <=> alpha-D-Glucosamine 1-phosphate. Reaction R02060.
3) alpha-D-Glucosamine 1-phosphate <=> N-Acetyl-alpha-D-glucosamine 1-phosphate. Reaction R05332.
4) N-Acetyl-alpha-D-glucosamine 1-phosphate <=> UDP-N-acetyl-alpha-D-glucosamine. Reaction R00416.
5) UDP-N-acetyl-alpha-D-glucosamine <=> UDP-N-acetyl-3-(1-carboxyvinyl)-D-glucosamine. Phosphoenolpyruvate + UDP-N-acetyl-alpha-D-glucosamine <=> UDP-N-acetyl-3-(1-carboxyvinyl)-D-glucosamine + Orthophosphate (R00660, EC 2.5.1.7). Catalysed by UDP-N-acetylglucosamine 1-carboxyvinyltransferase: murA (HWD63_01965).
6) UDP-N-acetyl-3-(1-carboxyvinyl)-D-glucosamine <=> UDP-N-acetylmuramate. UDP-N-acetylmuramate + NAD+ <=> UDP-N-acetyl-3-(1-carboxyvinyl)-D-glucosamine + NADH + H+ (R03191, EC 1.3.1.98). Catalysed by UDP-N-acetylmuramate dehydrogenase: murB (HWD63_07645). Alternatively: UDP-N-acetylmuramate + NADP+ <=> UDP-N-acetyl-3-(1-carboxyvinyl)-D-glucosamine + NADPH + H+ (R03192, EC 1.3.1.98). Catalysed by UDP-N-acetylmuramate dehydrogenase: murB.

C10-C20 isoprenoid biosynthesis, bacteria (module M00364, partly present)
1) Dimethylallyl diphosphate + Isopentenyl diphosphate <=> Geranyl diphosphate. Dimethylallyl diphosphate + Isopentenyl diphosphate <=> Diphosphate + Geranyl diphosphate (R01658, EC 2.5.1.1). Catalysed by geranylgeranyl diphosphate synthase, type II: HWD63_11025.
2) Geranyl diphosphate + Isopentenyl diphosphate <=> trans,trans-Farnesyl diphosphate. Geranyl diphosphate + Isopentenyl diphosphate <=> Diphosphate + trans,trans-Farnesyl diphosphate (R02003, EC 2.5.1.10). Catalysed by geranylgeranyl diphosphate synthase, type II: HWD63_11025.
3) trans,trans-Farnesyl diphosphate + Isopentenyl diphosphate <=> Geranylgeranyl diphosphate. trans,trans-Farnesyl diphosphate + Isopentenyl diphosphate <=> Diphosphate + Geranylgeranyl diphosphate (R02061, EC 2.5.1.29). Catalysed by geranylgeranyl diphosphate synthase, type II: HWD63_11025.

Pyrimidine ribonucleotide biosynthesis, UMP => UDP/UTP,CDP/CTP (module M00052, partly present)
1) UMP <=> UDP. ATP + UMP <=> ADP + UDP (R00158, EC 2.7.4.22). Catalysed by uridylate kinase: HWD63_02630.
2) UDP <=> UTP. Reaction R00156.
3) UTP <=> CTP. ATP + UTP + Ammonia <=> ADP + Orthophosphate + CTP (R00571, EC 6.3.4.2). Catalysed by CTP synthase: HWD63_10870. Alternatively: ATP + UTP + L-Glutamine + H2O <=> ADP + Orthophosphate + CTP + L-Glutamate (R00573, EC 6.3.4.2). Catalysed by CTP synthase: HWD63_10870.
4) CTP <=> CDP. Reaction R00570.

Propanoyl-CoA metabolism, propanoyl-CoA => succinyl-CoA (module M00741, partly present)
1) Propanoyl-CoA <=> (S)-Methylmalonyl-CoA. ATP + Propanoyl-CoA + HCO3- <=> ADP + Orthophosphate + (S)-Methylmalonyl-CoA (R01859, EC 6.4.1.3). Catalysed by propionyl-CoA carboxylase beta subunit: HWD63_07040.
2) (S)-Methylmalonyl-CoA <=> (R)-Methylmalonyl-CoA. (R)-Methylmalonyl-CoA <=> (S)-Methylmalonyl-CoA (R02765, EC 5.1.99.1). Catalysed by methylmalonyl-CoA/ethylmalonyl-CoA epimerase: mce (HWD63_08705).
3) (R)-Methylmalonyl-CoA <=> Succinyl-CoA (R00833, EC 5.4.99.2). Catalysed by methylmalonyl-CoA mutase: scpA (HWD63_10535).

Isoleucine biosynthesis, threonine => 2-oxobutanoate => isoleucine (module M00570, partly present)
1) L-Threonine <=> 2-Oxobutanoate. L-Threonine <=> 2-Oxobutanoate + Ammonia (R00996, EC 4.3.1.19). Catalysed by threonine dehydratase: ilvA (HWD63_12055).
2) 2-Oxobutanoate <=> (S)-2-Aceto-2-hydroxybutanoate. Pyruvate + 2-Oxobutanoate <=> (S)-2-Aceto-2-hydroxybutanoate + CO2 (R08648, EC 2.2.1.6). Catalysed by acetolactate synthase I/II/III large subunit: ilvB (HWD63_12070); acetolactate synthase I/III small subunit: ilvN (HWD63_12065).
3) (S)-2-Aceto-2-hydroxybutanoate => (R)-3-Hydroxy-3-methyl-2-oxopentanoate. Reaction R05069.
4) (R)-3-Hydroxy-3-methyl-2-oxopentanoate => (R)-2,3-Dihydroxy-3-methylpentanoate. Reaction R05068.
5) (R)-2,3-Dihydroxy-3-methylpentanoate <=> (S)-3-Methyl-2-oxopentanoic acid. (R)-2,3-Dihydroxy-3-methylpentanoate <=> (S)-3-Methyl-2-oxopentanoic acid + H2O (R05070, EC 4.2.1.9). Catalysed by dihydroxy-acid dehydratase: ilvD (HWD63_12075).
6) (S)-3-Methyl-2-oxopentanoic acid <=> L-Isoleucine. Reaction R02199.

Guanine ribonucleotide degradation, GMP => Urate (module M00959, partly present)
1) GMP <=> Guanosine. GMP + H2O <=> Guanosine + Orthophosphate (R01227, EC 3.1.3.5). Catalysed by 5'/3'-nucleotidase: surE (HWD63_15390).
2) Guanosine <=> Guanine. Guanosine + Orthophosphate <=> Guanine + alpha-D-Ribose 1-phosphate (R02147, EC 2.4.2.1). Catalysed by purine-nucleoside phosphorylase: HWD63_06895.
3) Guanine <=> Xanthine. Guanine + H2O <=> Xanthine + Ammonia (R01676, EC 3.5.4.3). Catalysed by guanine deaminase: HWD63_10685.
4) Xanthine <=> Urate. Reaction R02103 or R02107.

GDP-D-Rha4N biosynthesis, Fru-6P => GDP-D-Rha4N (module M01006, partly present)
1) D-Fructose 6-phosphate <=> D-Mannose 6-phosphate. Reaction R00772.
2) D-Mannose 6-phosphate <=> D-Mannose 1-phosphate (R01818, EC 5.4.2.8). Catalysed by phosphomannomutase: glmM (HWD63_06500).
3) D-Mannose 1-phosphate <=> GDP-mannose. GTP + D-Mannose 1-phosphate <=> Diphosphate + GDP-mannose (R00885, EC 2.7.7.13). Catalysed by mannose-1-phosphate guanylyltransferase: HWD63_02890.
4) GDP-mannose <=> GDP-4-dehydro-6-deoxy-D-mannose. GDP-mannose <=> GDP-4-dehydro-6-deoxy-D-mannose + H2O (R00888, EC 4.2.1.47). Catalysed by GDPmannose 4,6-dehydratase: gmd (HWD63_02870).
5) GDP-4-dehydro-6-deoxy-D-mannose <=> GDP-4-amino-4,6-dideoxy-alpha-D-mannose. Reaction R10460.

Serine biosynthesis, glycerate-3P => serine (module M00020, partly present)
1) 3-Phospho-D-glycerate <=> 3-Phosphonooxypyruvate. 3-Phospho-D-glycerate + NAD+ <=> 3-Phosphonooxypyruvate + NADH + H+ (R01513, EC 1.1.1.95). Catalysed by D-3-phosphoglycerate dehydrogenase / 2-oxoglutarate reductase: HWD63_09495.
2) 3-Phosphonooxypyruvate <=> O-Phospho-L-serine. O-Phospho-L-serine + 2-Oxoglutarate <=> 3-Phosphonooxypyruvate + L-Glutamate (R04173, EC 2.6.1.52). Catalysed by phosphoserine aminotransferase: serC (HWD63_01615).
3) O-Phospho-L-serine <=> L-Serine. Reaction R00582.

Formaldehyde assimilation, xylulose monophosphate pathway (module M00344, partly present)
1) Formaldehyde <=> Glycerone. Reaction R01440.
2) Glycerone <=> Glycerone phosphate. Reaction R01011.
3) Glycerone phosphate <=> D-Fructose 1,6-bisphosphate. D-Fructose 1,6-bisphosphate <=> Glycerone phosphate + D-Glyceraldehyde 3-phosphate (R01068, EC 4.1.2.13). Catalysed by fructose-bisphosphate aldolase, class II: fbaA (HWD63_06860).
4) D-Fructose 1,6-bisphosphate <=> D-Fructose 6-phosphate. D-Fructose 1,6-bisphosphate + H2O <=> D-Fructose 6-phosphate + Orthophosphate (R00762, EC 3.1.3.11). Catalysed by fructose-1,6-bisphosphatase I: fbp (HWD63_02985).

Further reactions
- Acetyl-[acyl-carrier protein] + Malonyl-[acyl-carrier protein] <=> Acetoacetyl-[acp]. Acetyl-[acyl-carrier protein] + Malonyl-[acyl-carrier protein] <=> Acetoacetyl-[acp] + CO2 + Acyl-carrier protein (R04355, EC 2.3.1.179). Catalysed by 3-oxoacyl-[acyl-carrier-protein] synthase II: fabF (HWD63_05180).
- Butyryl-[acp] + Malonyl-[acyl-carrier protein] <=> 3-Oxohexanoyl-[acp]. Butyryl-[acp] + Malonyl-[acyl-carrier protein] <=> 3-Oxohexanoyl-[acp] + CO2 + Acyl-carrier protein (R04952, EC 2.3.1.179). Catalysed by 3-oxoacyl-[acyl-carrier-protein] synthase II: fabF.
- Hexanoyl-[acp] + Malonyl-[acyl-carrier protein] <=> 3-Oxooctanoyl-[acp]. Hexanoyl-[acp] + Malonyl-[acyl-carrier protein] <=> 3-Oxooctanoyl-[acp] + CO2 + Acyl-carrier protein (R04957, EC 2.3.1.179). Catalysed by 3-oxoacyl-[acyl-carrier-protein] synthase II: fabF.
- Octanoyl-[acp] + Malonyl-[acyl-carrier protein] <=> 3-Oxodecanoyl-[acp]. Octanoyl-[acp] + Malonyl-[acyl-carrier protein] <=> 3-Oxodecanoyl-[acp] + CO2 + Acyl-carrier protein (R04960, EC 2.3.1.179). Catalysed by 3-oxoacyl-[acyl-carrier-protein] synthase II: fabF.
- Decanoyl-[acp] + Malonyl-[acyl-carrier protein] <=> 3-Oxododecanoyl-[acp]. Decanoyl-[acp] + Malonyl-[acyl-carrier protein] <=> 3-Oxododecanoyl-[acp] + CO2 + Acyl-carrier protein (R04963, EC 2.3.1.179). Catalysed by 3-oxoacyl-[acyl-carrier-protein] synthase II: fabF.
- Dodecanoyl-[acyl-carrier protein] + Malonyl-[acyl-carrier protein] <=> 3-Oxotetradecanoyl-[acp]. Dodecanoyl-[acyl-carrier protein] + Malonyl-[acyl-carrier protein] <=> 3-Oxotetradecanoyl-[acp] + CO2 + Acyl-carrier protein (R04726, EC 2.3.1.179). Catalysed by 3-oxoacyl-[acyl-carrier-protein] synthase II: fabF.
